AGORA 1.03 Bacteroides fragilis 638R: Heme synthesis
Organism: Bacteroides fragilis 638R
6 reactions and 2 genes.

1. glutamate-1-semialdehyde aminotransferase (G1SAT), EC 5.4.3.8
   L-Glutamate 1-semialdehyde <=> 5-Amino-4-oxopentanoate  (cytosol)
   Genes: 862962.26.peg.3920

2. Porphobilinogen Synthase (PPBNGS), EC 4.2.1.24
   2 5-Amino-4-oxopentanoate => 2 H2O + H+ + Porphobilinogen  (cytosol)

3. Hydroxymethylbilane Synthase (HMBS), EC 2.5.1.61, 4.3.1.8
   H2O + 4 Porphobilinogen => Hydroxymethylbilane + 4 Ammonium  (cytosol)

4. Uroporphyrinogen-Iii Synthase (UPP3S), EC 4.2.1.75
   Hydroxymethylbilane => H2O + Uroporphyrinogen III  (cytosol)

5. protoporphyrin hydrolase (PPPH)
   3 O2 + 2 Protoporphyrinogen IX => 6 H2O + 2 Protoporphyrin  (cytosol)
   Genes: 862962.26.peg.1978

6. Ferrochelatase, Cytosol (FCLTc)
   Fe2+ + Protoporphyrin => 2 H+ + Protoheme  (cytosol)

Genes: 862962.26.peg.3920, 862962.26.peg.1978